The Consensus Genome-Scale Metabolic Model of Yeast (hongzhonglu/digital_cell_course): Glutathione metabolism
Organism: Saccharomyces cerevisiae S288C
8 reactions and 15 genes.

1. glutathione peridoxase (r_0483), EC 1.11.1.15, 1.11.1.9
   2 glutathione + hydrogen peroxide -> glutathione disulfide + 2 H2O  (cytoplasm)
   Genes: URE2 [YNL229C] or GPX2 [YBR244W] or GRX1 [YCL035C] or GRX2 [YDR513W] or HYR1 [YIR037W] or GPX1 [YKL026C]
   Note: rxnDirection curated (PR #227)

2. glutathione peroxidase, mitochondria (r_0484)
   2 glutathione + hydrogen peroxide -> glutathione disulfide + 2 H2O  (mitochondrion)
   Genes: GRX5 [YPL059W]
   Evidence: PMID 12138088
   Note: rxnDirection curated (PR #227)

3. hydrogen peroxide reductase (thioredoxin) (r_0552), EC 1.11.1.15
   H+ + hydrogen peroxide + TRX1 -> 2 H2O + TRX1 disulphide  (peroxisome)
   Genes: (TRX2 [YGR209C] and AHP1 [YLR109W]) or (TRX1 [YLR043C] and AHP1 [YLR109W])
   Evidence: PMID 14640681
   Note: MetaNetX ID curated (PR #220) | model.S(608,437) curated (PR #222)

4. thioredoxin reductase (NADPH) (r_1038), EC 1.8.1.9
   NADPH + TRX1 disulphide -> NADP(+) + TRX1  (cytoplasm)
   Genes: (TRR1 [YDR353W] and TRX2 [YGR209C]) or (TRR1 [YDR353W] and TRX1 [YLR043C]) or TRR1 [YDR353W]
   Note: alternative MetaNetX ID MNXR137353 (PR #220) | model.S(601,796) curated (PR #222)

5. Glutathione-specific gamma-glutamylcyclotransferase (Gamma-GCG) (EC 4.3.2.-) (r_4188)
   glutathione -> L-cysteinylglycine + 5-oxo-L-proline  (cytoplasm)
   Genes: GCG1 [YER163C]
   Note: added after new annotation (PR #142)

6. L-cysteinylglycine dipeptidase (r_4214), EC 3.4.13.-
   H2O + L-cysteinylglycine <-> L-cysteine + L-glycine  (cytoplasm)
   Genes: DUG1 [YFR044C]
   Note: added after new annotation (PR #142)

7. Cys-Gly metallodipeptidase DUG1 (EC 3.4.13.-) (Deficient in utilization of glutathione protein 1) (GSH degradosomal complex subunit DUG1) (r_4215)
   H2O + R-S-Cysteinylglycine <-> L-glycine + S-Substituted L-cysteine  (cytoplasm)
   Genes: DUG1 [YFR044C]
   Note: added after new annotation (PR #142)

8. S-adenosylmethioninamine:cadaverine 3-aminopropyltransferase (r_4752), EC 2.5.1.16
   S-adenosylmethioninamine + cadaverine -> 5'-S-methyl-5'-thioadenosine + H+ + aminopropylcadaverine  (cytoplasm)
   Genes: SPE3 [YPR069C] or SPE4 [YLR146C]
   Note: New rxns from databases curation (PR #304)

Genes: URE2, GPX2, GRX1, GRX2, HYR1, GPX1, GRX5, TRX2, AHP1, TRX1, TRR1, GCG1, DUG1, SPE3, SPE4